Path2Models BMID000000141699: Dioxin degradation
Organism: Nocardia farcinica (strain IFM 10152)
9 reactions and 9 genes.
The model assigns no subsystems; reactions are grouped by the KEGG pathway of their KEGG reaction, so a group may be only a fragment of its pathway. Arrows are two-way because the pipeline did not curate directions.

1. acetaldehyde:NAD+ oxidoreductase (CoA-acetylating), EC 1.2.1.10
   H(+) + NADH(2-) + acetyl-CoA(4-) <-> CoA + acetaldehyde + NAD(+)  (intracellular)
   Genes: NFA_RS16570 [nfa33190] or NFA_RS02355 [nfa4660]

2. 4-hydroxy-2-oxopentanoate pyruvate-lyase (acetaldehyde-forming), EC 4.1.3.39
   pyruvate + acetaldehyde <-> 4-hydroxy-2-oxopentanoate  (intracellular)
   Genes: dmpG [nfa30510] or dmpG [nfa33200] or dmpG [nfa4670]

3. R02601, EC 4.2.1.-, 4.2.1.80
   H2O + 2-Hydroxy-2,4-pentadienoate <-> 4-hydroxy-2-oxopentanoate  (intracellular)
   Genes: NFA_RS15190 [nfa30420] or NFA_RS16565 [nfa33180] or NFA_RS02350 [nfa4650]

4. biphenyl,NADH2:oxygen oxidoreductase (2,3-hydroxylating), EC 1.14.12.18
   H(+) + NADH(2-) + biphenyl + dioxygen <-> (1S,2R)-3-phenylcyclohexa-3,5-diene-1,2-diol + NAD(+)  (intracellular)
   Genes: NFA_RS06155 [nfa12150]

5. biphenyl,NADH:oxygen oxidoreductase (2,3-hydroxylating), EC 1.14.12.18
   H(+) + biphenyl + dioxygen + NADPH <-> (1S,2R)-3-phenylcyclohexa-3,5-diene-1,2-diol + NADP(+)  (intracellular)
   Genes: NFA_RS06155 [nfa12150]

6. R05262, EC 1.14.12.18
   H(+) + dioxygen + NADPH + 4-chlorobiphenyl <-> NADP(+) + (1S,2R)-3-(4-chlorophenyl)cyclohexa-3,5-diene-1,2-diol  (intracellular)
   Genes: NFA_RS06155 [nfa12150]

7. biphenyl,NADH:oxygen oxidoreductase (2,3-hydroxylating), EC 1.14.12.18
   H(+) + NADH(2-) + dioxygen + 4-chlorobiphenyl <-> (1S,2R)-3-(4-chlorophenyl)cyclohexa-3,5-diene-1,2-diol + NAD(+)  (intracellular)
   Genes: NFA_RS06155 [nfa12150]

8. R03966, EC 5.3.2.-, 5.3.2.6
   (3E)-2-oxohex-3-enedioate <-> (3E)-2-oxohex-3-enedioate  (intracellular)
   Genes: NFA_RS15200 [nfa30440]

9. 4-Oxalocrotonate carboxy-lyase, EC 4.1.1.77
   H(+) + (3E)-2-oxohex-3-enedioate <-> CO(2) + 2-Hydroxy-2,4-pentadienoate  (intracellular)
   Genes: NFA_RS15195 [nfa30430]

Genes: dmpG, NFA_RS15190, NFA_RS16565, NFA_RS02350, NFA_RS15200, NFA_RS15195, NFA_RS16570, NFA_RS02355, NFA_RS06155